AGORA2 Escherichia coli DEC7C: Heme synthesis
Organism: Escherichia coli DEC7C
9 reactions and 11 genes.

1. Ferrochelatase, Cytosol (FCLTc)
   Fe2+ + Protoporphyrin => 2 H+ + Protoheme  (cytosol)
   Genes: ECDEC7C_RS21345

2. Heme O synthase (HEMEOS), EC 2.5.1.-
   Farnesyl diphosphate + H2O + Protoheme => Heme O + Diphosphate  (cytosol)
   Genes: ECDEC7C_RS21580

3. glutamate-1-semialdehyde aminotransferase (G1SAT), EC 5.4.3.8
   L-Glutamate 1-semialdehyde <=> 5-Amino-4-oxopentanoate  (cytosol)
   Genes: ECDEC7C_RS22725

4. Porphobilinogen Synthase (PPBNGS), EC 4.2.1.24
   2 5-Amino-4-oxopentanoate => 2 H2O + H+ + Porphobilinogen  (cytosol)
   Genes: ECDEC7C_RS21860

5. Hydroxymethylbilane Synthase (HMBS), EC 2.5.1.61, 4.3.1.8
   H2O + 4 Porphobilinogen => Hydroxymethylbilane + 4 Ammonium  (cytosol)
   Genes: ECDEC7C_RS03785

6. Uroporphyrinogen-Iii Synthase (UPP3S), EC 4.2.1.75
   Hydroxymethylbilane => H2O + Uroporphyrinogen III  (cytosol)
   Genes: (WP_000026069.1 or ECDEC7C_RS03790) or (ECDEC7C_RS22025 or WP_001275861.1)

7. Uroporphyrinogen Decarboxylase (Uroporphyrinogen Iii) (UPPDC1), EC 4.1.1.37
   4 H+ + Uroporphyrinogen III => 4 CO2 + Coproporphyrinogen III  (cytosol)
   Genes: ECDEC7C_RS02775

8. Coproporphyrinogen Oxidase (O2 Required) (CPPPGO), EC 1.3.3.3
   Coproporphyrinogen III + 2 H+ + O2 => 2 CO2 + 2 H2O + Protoporphyrinogen IX  (cytosol)
   Genes: ECDEC7C_RS11085

9. uroporphyrinogen decarboxylase (uroporphyrinogen I) (UPPDC2b), EC 4.1.1.37
   UroporphyrinogenI + 4 H+ => 4 CO2 + Coproporphyrinogen I  (cytosol)
   Genes: ECDEC7C_RS02775

Genes: ECDEC7C_RS11085, ECDEC7C_RS21345, ECDEC7C_RS22725, ECDEC7C_RS21580, ECDEC7C_RS03785, ECDEC7C_RS21860, WP_000026069.1, ECDEC7C_RS03790, ECDEC7C_RS22025, WP_001275861.1, ECDEC7C_RS02775